Lactobacillus sp. FMNP02 (Tjmoutinho/Lactobacillus): Galactose metabolism
Organism: Lactobacillus sp. FMNP02
16 reactions and 26 genes.
The model file names no subsystems; reactions are grouped by the subsystem or pathway that their identifiers have in BiGG, VMH, KEGG or MetaCyc, so a group may be only a fragment of its pathway.

1. D-Galactonate hydro-lyase, EC 4.2.1.6
   D-Galactonate => H2O + 2-Dehydro-3-deoxy-D-galactonate  (cytosol)
   Genes: 1590063_._3_._peg_._2513 or 1590063_._3_._peg_._2513

2. UDPglucose 4-epimerase, EC 5.1.3.2
   UDP-glucose <=> UDP-galactose  (cytosol)
   Genes: 1590063_._3_._peg_._1150 or 1590063_._3_._peg_._1730

3. UTP:alpha-D-galactose-1-phosphate uridylyltransferase, EC 2.7.7.10
   UTP + D-Galactose 1-phosphate <=> PPi + UDP-galactose  (cytosol)
   Genes: 1590063_._3_._peg_._1729

4. a-galactosidase (stachyose), EC 3.2.1.22
   H2O + Stachyose => Galactose + Melitose  (cytosol)
   Genes: 1590063_._3_._peg_._1219 or 1590063_._3_._peg_._237 or 1590063_._3_._peg_._238 or 1590063_._3_._peg_._2884

5. melibiose galactohydrolase, EC 3.2.1.22
   H2O + Melibiose <=> D-Glucose + Galactose  (cytosol)
   Genes: 1590063_._3_._peg_._1219 or 1590063_._3_._peg_._237 or 1590063_._3_._peg_._238 or 1590063_._3_._peg_._2884

6. ATP:D-galactose 1-phosphotransferase, EC 2.7.1.6
   ATP + Galactose <=> ADP + H+ + D-Galactose 1-phosphate  (cytosol)
   Genes: 1590063_._3_._peg_._1731

7. Raffinose galactohydrolase, EC 3.2.1.22
   H2O + Melitose => Sucrose + Galactose  (cytosol)
   Genes: 1590063_._3_._peg_._1219 or 1590063_._3_._peg_._237 or 1590063_._3_._peg_._238 or 1590063_._3_._peg_._2884

8. sucrose glucohydrolase, EC 3.2.1.10, 3.2.1.20, 3.2.1.48
   H2O + Sucrose => D-Glucose + D-Fructose  (cytosol)
   Genes: 1590063_._3_._peg_._2499 or 1590063_._3_._peg_._2572 or 1590063_._3_._peg_._2573

9. Lactose 6-phosphate 6-phosphogalactohydrolase, EC 3.2.1.85
   H2O + Lactose-6-phosphate => beta-D-Glucose + 6-Phospho-D-galactose  (cytosol)
   Genes: 1590063_._3_._peg_._1982 or 1590063_._3_._peg_._2330

10. D-Galactose 6-phosphate ketol-isomerase, EC 5.3.1.26
   6-Phospho-D-galactose <=> D-Tagatose 6-phosphate  (cytosol)
   Genes: (1590063_._3_._peg_._1714 or 1590063_._3_._peg_._1766) or (1590063_._3_._peg_._1715 or 1590063_._3_._peg_._1767)

11. UTP:D-Tagatose 6-phosphate 1-phosphotransferase, EC 2.7.1.11
   UTP + D-Tagatose 6-phosphate <=> UDP + H+ + D-Tagatose 1,6-biphosphate  (cytosol)
   Genes: 1590063_._3_._peg_._403

12. CTP:D-Tagatose 6-phosphate 1-phosphotransferase, EC 2.7.1.11
   CTP + D-Tagatose 6-phosphate <=> H+ + CDP + D-Tagatose 1,6-biphosphate  (cytosol)
   Genes: 1590063_._3_._peg_._403

13. ATP:D-tagatose-6-phosphate 1-phosphotransferase, EC 2.7.1.11, 2.7.1.144, 2.7.1.56
   ATP + D-Tagatose 6-phosphate <=> ADP + H+ + D-Tagatose 1,6-biphosphate  (cytosol)
   Genes: ((1590063_._3_._peg_._1717 or 1590063_._3_._peg_._2545) and 1590063_._3_._peg_._545) or 1590063_._3_._peg_._559 or 1590063_._3_._peg_._403 or 1590063_._3_._peg_._1731

14. ITP:D-Tagatose 6-phosphate 1-phosphotransferase, EC 2.7.1.11
   ITP + D-Tagatose 6-phosphate <=> H+ + IDP + D-Tagatose 1,6-biphosphate  (cytosol)
   Genes: 1590063_._3_._peg_._403

15. D-tagatose 1,6-bisphosphate D-glyceraldehyde-3-phosphate-lyase (glycerone-phosphate-forming), EC 4.1.2.40
   D-Tagatose 1,6-biphosphate <=> Glycerone-phosphate + Glyceraldehyde3-phosphate  (cytosol)
   Genes: 1590063_._3_._peg_._1716 or 1590063_._3_._peg_._2261 or 1590063_._3_._peg_._2612

16. rxn03838, EC 3.2.1.22
   H2O + Manninotriose => Galactose + Melibiose  (cytosol)
   Genes: 1590063_._3_._peg_._1219 or 1590063_._3_._peg_._237 or 1590063_._3_._peg_._238 or 1590063_._3_._peg_._2884